Reactions with no subsystem in an organism or community that the file does not name
Subsystem of MegaModel for ASV00155 from 3 GCFs (ModelSEED/ProjectNotebooks), a genome-scale metabolic model of an organism or community that the file does not name. It holds 4 reactions and 5 genes.

1. O-Acetyl-L-homoserine acetate-lyase, EC 2.5.1.49
   Reduced thioredoxin + thiosulfate(2-) + O-Acetyl-L-homoserine <=> Sulfite + Oxidized thioredoxin + Acetate + H+ + L-homocysteine  (cytosol)
   Genes: AW18_RS06555 or AW18_RS07550
   MetaNetX MNXR93985

2. 4-carboxymuconolactone decarboxylase, EC 4.1.1.44
   2-Carboxy-2,5-dihydro-5-oxofuran-2-acetate + H+ => 5-Oxo-4,5-dihydrofuran-2-acetate + CO2  (cytosol)
   Genes: AW18_RS05315
   MetaNetX MNXR228

3. ATP:(R)-Glycerate 3-Phosphotransferase Ec:2.7.1.31
   D-glycerate + ATP => 3-Phospho-D-glycerate + ADP + H+  (cytosol)
   Genes: AW18_RS07805
   MetaNetX MNXR2756

4. Formamidopyrimidine Nucleoside Triphosphate 7, 8-8, 9-Dihydrolase, EC 3.5.4.16
   Formamidopyrimidine nucleoside triphosphate + H2O => 2,5-Diaminopyrimidine nucleoside triphosphate + Formate + H+  (cytosol)
   Genes: AW18_RS05180
   MetaNetX MNXR85297

Genes: AW18_RS06555, AW18_RS07550, AW18_RS05315, AW18_RS07805, AW18_RS05180